Porphyrin and chlorophyll metabolism in an organism or community that the file does not name
Subsystem of Prevotella_9 (cgj-tang/MAMBO_MCMC_run), a genome-scale metabolic model of an organism or community that the file does not name. It holds 27 reactions and 5 genes.
The model file names no subsystems; reactions are grouped by the subsystem or pathway that their identifiers have in BiGG, VMH, KEGG or MetaCyc, so a group may be only a fragment of its pathway.

- ATP + L-Glutamate + H+ + tRNA-Glu → PPi + AMP + L-Glutamyl-tRNA-Glu in the cytosol_0. L-Glutamate:tRNA(Glu) ligase (AMP-forming) (EC 6.1.1.17, 6.1.1.24), encoded by kb|g.2934.peg.1760.
- Hydroxymethylbilane ⇌ H2O + UroporphyrinogenIII in the cytosol_0. Hydroxymethylbilane hydro-lyase(cyclizing) (EC 4.2.1.75), encoded by kb|g.2934.peg.97.
- 2 S-Adenosyl-L-methionine + UroporphyrinogenIII → 2 S-Adenosyl-homocysteine + 2 H+ + Precorrin 2 in the cytosol_0. S-Adenosyl-L-methionine:uroporphyrin-III C-methyltransferase (EC 2.1.1.107), encoded by unknown gene.
- CO2 + 2 S-Adenosyl-homocysteine + 2 H+ + Precorrin 8 → 2 S-Adenosyl-L-methionine + Precorrin 6B in the cytosol_0. S-Adenosyl-L-methionine:1-precorrin-6Y C5,15-methyltransferase (EC 2.1.1.132), encoded by unknown gene.
- 2 S-Adenosyl-L-methionine + CoproporphyrinogenIII ⇌ 2 CO2 + 2 L-Methionine + ProtoporphyrinogenIX + 2 5'-Deoxyadenosine in the cytosol_0. coproporphyrinogen-III:S-adenosyl-L-methionine (EC 1.3.98.3, 1.3.99.22), encoded by kb|g.2934.peg.234.
- 3 O2 + 2 ProtoporphyrinogenIX ⇌ 6 H2O + 2 Protoporphyrin in the cytosol_0. Protoporphyrinogen-IX:oxygen oxidoreductase (EC 1.3.3.4), encoded by kb|g.2934.peg.91.
- O2 + 2 H+ + CoproporphyrinogenIII ⇌ 2 H2O + 2 CO2 + ProtoporphyrinogenIX in the cytosol_0. Coproporphyrinogen:oxygen oxidoreductase(decarboxylating) (EC 1.3.3.3), encoded by kb|g.2934.peg.1610.
- NADP + Precorrin 6B → NADPH + H+ + Precorrin 6A in the cytosol_0. precorrin-6Y:NADP+ oxidoreductase (EC 1.3.1.54), encoded by unknown gene.
- S-Adenosyl-homocysteine + Acetate + 2 H+ + Precorrin 6A → H2O + S-Adenosyl-L-methionine + Precorrin 5 in the cytosol_0. Precorrin 5 <=> Precorrin 6X (EC 2.1.1.152), encoded by unknown gene.
- S-Adenosyl-homocysteine + H+ + Precorrin 5 → S-Adenosyl-L-methionine + Precorrin 4 in the cytosol_0. S-adenosyl-L-methionine:precorrin-4 C11 methyltransferase (EC 2.1.1.133), encoded by unknown gene.
- S-Adenosyl-homocysteine + 2 H+ + Precorrin 4 → S-Adenosyl-L-methionine + Precorrin 3B in the cytosol_0. S-Adenosyl-L-methionine:precorrin-3B C17-methyltransferase (EC 2.1.1.131), encoded by unknown gene.
- S-Adenosyl-homocysteine + Precorrin 3A → S-Adenosyl-L-methionine + H+ + Precorrin 2 in the cytosol_0. S-Adenosyl-L-methionine:precorrin-4 C20-methyltransferase (EC 2.1.1.130), encoded by unknown gene.
- NAD + Precorrin 2 → NADH + H+ + Sirohydrochlorin in the cytosol_0. S-Adenosyl-L-methionine:uroporphyrin-III C-methyltransferase (EC 1.3.1.76), encoded by unknown gene.
- Sirohydrochlorin + Fe2+ → 2 H+ + Siroheme in the cytosol_0. S-Adenosyl-L-methionine:uroporphyrin-III C-methyltransferase (EC 4.99.1.4), encoded by unknown gene.
- ATP + Cobinamide → Triphosphate + Adenosyl cobinamide in the cytosol_0. ATP:cobinamide Cobeta-adenosyltransferase (EC 2.5.1.17), encoded by unknown gene.
- Triphosphate + Adenosyl cobyrinate diamide → ATP + Cob(I)yrinate diamide in the cytosol_0. ATP:cob(I)yrinic acid-a,c-diamide Cobeta-adenosyltransferase (EC 2.5.1.17), encoded by unknown gene.
- ATP + Adenosyl cobinamide → ADP + H+ + Adenosyl cobinamide phosphate in the cytosol_0. Adenosyl cobinamide kinase (EC 2.7.1.156), encoded by unknown gene.
- GTP + H+ + Adenosyl cobinamide phosphate → PPi + Adenosylcobinamide-GDP in the cytosol_0. Adenosyl cobinamide phosphate guanyltransferase (EC 2.7.7.62), encoded by unknown gene.
- alpha-Ribazole + Adenosylcobinamide-GDP → GMP + Calomide in the cytosol_0. Adenosylcobalamin 5'-phosphate synthase (EC 2.7.8.26), encoded by unknown gene.
- ADP + Phosphate + H+ + Adenosyl cobinamide → ATP + 1-Aminopropan-2-ol + Adenosylcobyric acid in the cytosol_0. adenosylcobyric acid:(R)-1-aminopropan-2-ol ligase (ADP-forming) (EC 6.3.1.10), encoded by unknown gene.
- 4 ADP + 4 Phosphate + 4 L-Glutamate + 4 H+ + Adenosylcobyric acid → 4 H2O + 4 ATP + 4 L-Glutamine + Adenosyl cobyrinate diamide in the cytosol_0. adenosylcobyric acid synthase (glutamine-hydrolysing) (EC 6.3.5.10), encoded by unknown gene.
- 4 CO2 + CoproporphyrinogenIII → 4 H+ + UroporphyrinogenIII in the cytosol_0. Uroporphyrinogen-III carboxy-lyase (EC 4.1.1.37), encoded by unknown gene.
- ADP + Phosphate + 2 H+ + Cob(II)yrinate diamide → H2O + ATP + Co2+ + Hydrogenobyrinate diamide in the cytosol_0. cobaltochelatase (EC 6.6.1.2), encoded by unknown gene.
- Hydrogenobyrinate → H+ + Precorrin 8 in the cytosol_0. Precorrin 8X 11,12-methylmutase (EC 5.4.1.2, 5.4.99.61), encoded by unknown gene.
- Heme + 2 H+ → Protoporphyrin + Fe2+ in the cytosol_0. Protoporphyrin ferro-lyase (EC 4.99.1.1), encoded by unknown gene.
- Nicotinate ribonucleotide + Dimethylbenzimidazole → H+ + Niacin + alpha-Ribazole 5'-phosphate in the cytosol_0. Nicotinate-nucleotide:dimethylbenzimidazole (EC 2.4.2.21), encoded by unknown gene.
- H2O + alpha-Ribazole 5'-phosphate → Phosphate + H+ + alpha-Ribazole in the cytosol_0. alpha-ribazole 5-phosphate phosphatase (EC 3.1.3.73), encoded by unknown gene.